2,5-dichlorotoluene degradation in an organism or community that the file does not name
Subsystem of Generated from BioCyc Pathway/Genome Database (bernardnguyen/RetSynth), a genome-scale metabolic model of an organism or community that the file does not name. It holds 7 reactions and 5 genes.

reaction | equation | compartment | EC | gene rule | PMID
RXN-10091 | 2,5-dichlorotoluene + oxygen + NADH + H+ => 3,6-dichloro-4-methyl-cis-1,2-dihydro-1,2-dihydroxycyclohexa-3,5-diene + NAD+ | CCO-CYTOSOL | 1.14.12.- | G-10977 and G-10976 and G-10978 and G-10979 | -
RXN-10094 | 3,6-dichloro-4-methyl-cis-1,2-dihydro-1,2-dihydroxycyclohexa-3,5-diene + NAD+ => 3,6-dichloro-4-methylcatechol + NADH + H+ | CCO-CYTOSOL | - | G-10987 | -
RXN-10097 | 3,6-dichloro-4-methylcatechol + oxygen => 2,5-dichloro-3-methyl-muconate + 2 H+ | CCO-CYTOSOL | - | - | -
RXN-10102 | 2,5-dichloro-3-methyl-muconolactone <=> 2,5-dichloro-3-methyl-muconate + H+ | CCO-CYTOSOL | 5.5.1.7 | - | -
RXN-10105 | 3,6-dichloro-3a-methyl-dihydro-3H-furo[3,2-b]furan-2,5-dione <=> 2,5-dichloro-3-methyl-muconolactone + H+ | CCO-CYTOSOL | 5.5.1.7 | - | -
RXN-17087 | 3,6-dichloro-3a-methyl-dihydro-3H-furo[3,2-b]furan-2,5-dione => 2-chloro-3-methyl-dienelactone + chloride + 2 H+ | CCO-CYTOSOL | - | - | -
RXN-10108 | 2-chloro-3-methyl-dienelactone + H2O => 2-chloro-3-methyl-maleylacetate + H+ | CCO-CYTOSOL | - | - | -

Genes: G-10977, G-10976, G-10978, G-10979, G-10987